One subsystem of SRR9275458.asm1 (Gibbons-Lab/2021_microbiome_course_data), a genome-scale metabolic model of an organism or community that the file does not name: 15 reactions and 18 genes.
The model file names no subsystems; reactions are grouped by the subsystem or pathway that their identifiers have in BiGG, VMH, KEGG or MetaCyc, so a group may be only a fragment of its pathway.

1. Aspartate kinase, EC 2.7.2.4
   L-Aspartate + ATP ⇌ 4-Phospho-L-aspartate + ADP  (cytosol)
   Genes: k141_23_158 or k141_3_5

2. Aspartate-semialdehyde dehydrogenase, EC 1.2.1.11
   L-Aspartate 4-semialdehyde + Nicotinamide adenine dinucleotide phosphate + Phosphate ⇌ 4-Phospho-L-aspartate + H+ + Nicotinamide adenine dinucleotide phosphate - reduced  (cytosol)
   Genes: k141_23_160

3. L-allo-threonine dehydrogenase, EC 1.1.1.381
   L-Allo-threonine + Nicotinamide adenine dinucleotide phosphate ⇌ L-2-Amino-3-oxobutanoate + H+ + Nicotinamide adenine dinucleotide phosphate - reduced  (cytosol)

4. Homoserine dehydrogenase (NADPH), EC 1.1.1.3
   L-Homoserine + Nicotinamide adenine dinucleotide phosphate ⇌ L-Aspartate 4-semialdehyde + H+ + Nicotinamide adenine dinucleotide phosphate - reduced  (cytosol)
   Genes: k141_23_158 or k141_2_35

5. Dihydrodipicolinate synthase
   L-Aspartate 4-semialdehyde + Pyruvate → 2,3-Dihydrodipicolinate + 2 H2O + H+  (cytosol)
   Genes: k141_8_21

6. Dihydrodipicolinate reductase (NADPH), EC 1.3.1.26
   2,3-Dihydrodipicolinate + H+ + Nicotinamide adenine dinucleotide phosphate - reduced → Nicotinamide adenine dinucleotide phosphate + 2,3,4,5-Tetrahydrodipicolinate  (cytosol)
   Genes: k141_8_15

7. Tetrahydrodipicolinate succinylase, EC 2.3.1.117
   H2O + Succinyl-CoA + 2,3,4,5-Tetrahydrodipicolinate → Coenzyme A + N-Succinyl-2-L-amino-6-oxoheptanedioate  (cytosol)
   Genes: k141_15_227

8. Succinyldiaminopimelate transaminase, EC 2.6.1.17
   2-Oxoglutarate + N-Succinyl-LL-2,6-diaminoheptanedioate ⇌ L-Glutamate + N-Succinyl-2-L-amino-6-oxoheptanedioate  (cytosol)
   Genes: k141_10_91 or k141_13_90 or k141_23_257 or k141_25_226

9. Homoserine kinase, EC 2.7.1.39
   ATP + L-Homoserine → ADP + H+ + O-Phospho-L-homoserine  (cytosol)
   Genes: k141_2_34

10. Threonine synthase, EC 4.2.3.1
   H2O + O-Phospho-L-homoserine → Phosphate + L-Threonine  (cytosol)
   Genes: k141_13_61

11. Threonine aldolase, EC 4.1.2.48, 4.1.2.5
   L-Threonine → Acetaldehyde + Glycine  (cytosol)
   Genes: k141_13_60 or k141_15_148

12. Succinyl-diaminopimelate desuccinylase, EC 3.5.1.18
   H2O + N-Succinyl-LL-2,6-diaminoheptanedioate → LL-2,6-Diaminoheptanedioate + Succinate  (cytosol)
   Genes: k141_23_251

13. Diaminopimelate epimerase, EC 5.1.1.7
   LL-2,6-Diaminoheptanedioate ⇌ Meso-2,6-Diaminoheptanedioate  (cytosol)
   Genes: k141_25_281

14. Diaminopimelate decarboxylase, EC 4.1.1.20
   Meso-2,6-Diaminoheptanedioate + H+ → CO2 + L-Lysine  (cytosol)
   Genes: k141_2_36

15. L-allo-Threonine Aldolase
   L-Allo-threonine → Acetaldehyde + Glycine  (cytosol)
   Genes: k141_13_60

Subsystem: Threonine and Lysine Metabolism